Arnold2014 (HAHerrmann/FluxSamplingComparison): cysteine synthesis
Organism: Arabidopsis thaliana
6 reactions and 13 genes.

1. Ser O-acetyltransferase, EC 2.3.1.30
   Acetyl-Coenzyme A + Serine -> Coenzyme A + O-Acetyl-L-serine  (cytosol)
   Genes: 6*(SERAT2;1 or ATSERAT3;1 or SERAT2;2 or SERAT3;2 or SERAT1;1)

2. Cys synthase, EC 2.5.1.47
   O-Acetyl-L-serine + Hydrogen sulfide -> H+, proton + Cysteine + Acetate  (cytosol)
   Genes: 2*(OASA1 or OASA2)

3. Ser O-acetyltransferase, EC 2.3.1.30
   Acetyl-Coenzyme A + Serine -> Coenzyme A + O-Acetyl-L-serine  (chloroplast)
   Genes: 6*(SERAT2;1 or SERAT2;2)

4. Cys synthase, EC 2.5.1.47
   Hydrogen sulfide + O-Acetyl-L-serine -> H+, proton + Acetate + Cysteine  (chloroplast)
   Genes: 2*(CYSC1 or CS26 or OASA1 or OASB)

5. Ser O-acetyltransferase, EC 2.3.1.30
   Acetyl-Coenzyme A + Serine -> Coenzyme A + O-Acetyl-L-serine  (mitochondrion)
   Genes: 6*(SERAT2;1 or SERAT2;2)

6. Cys synthase, EC 2.5.1.47
   O-Acetyl-L-serine + Hydrogen sulfide -> H+, proton + Cysteine + Acetate  (mitochondrion)
   Genes: 2*(CYSC1 or CS26 or OASB or CYSD2)

Genes: 6*, SERAT2;1, ATSERAT3;1, SERAT2;2, SERAT3;2, SERAT1;1, 2*, OASA1, OASA2, CYSC1, CS26, OASB, CYSD2